lane821s003038_bin.1.o (franciscozorrilla/soil_auxo): genome-scale metabolic model of an organism or community that the file does not name
File lane821s003038_bin.1.o.xml in the GitHub repository franciscozorrilla/soil_auxo.
Description: This model was built with CarveMe version 1.5.1

The model has 1627 reactions, 1110 metabolites and 985 genes. Metabolites by compartment: cytosol 747, extracellular space 193, periplasm 170.
The model file names no subsystems; reactions are grouped by the subsystem or pathway that their identifiers have in BiGG, VMH, KEGG or MetaCyc, so a group may be only a fragment of its pathway.

Subsystems (reactions, genes):
- Exchange and demand reactions: 192, 0
- Transport: 136, 161
- Transport, Inner Membrane: 123, 92
- Alternate Carbon Metabolism: 109, 82
- Cofactor and Prosthetic Group Biosynthesis: 84, 81
- Nucleotide Salvage Pathway: 83, 46
- Transport, Outer Membrane Porin: 69, 1
- Glycerophospholipid metabolism: 65, 12
- Cell Envelope Biosynthesis: 41, 31
- Membrane Lipid Metabolism: 41, 28
- Transport, extracellular: 36, 53
- Inorganic Ion Transport and Metabolism: 34, 23
- Arginine and proline metabolism: 33, 39
- Amino acids and related molecules: 27, 24
- Murein Recycling: 25, 14
- Methionine Metabolism: 25, 18
- Purine and Pyrimidine Biosynthesis: 21, 22
- Tyrosine, Tryptophan, and Phenylalanine Metabolism: 21, 26
- Valine, leucine, and isoleucine metabolism: 20, 18
- Glycolysis / Gluconeogenesis: 20, 29
- Carbohydrates and related molecules: 18, 14
- Oxidative Phosphorylation: 18, 20
- Glycine and Serine Metabolism: 14, 15
- Cysteine Metabolism: 14, 17
- Nucleotides and nucleic acids: 12, 9
- Lipids: 12, 18
- Pyruvate metabolism: 12, 15
- Amino Acid Metabolism: 11, 1
- Nitrogen metabolism: 11, 7
- Pentose phosphate pathway: 11, 13
- Transport, Outer Membrane: 10, 0
- Alanine and Aspartate Metabolism: 10, 11
- Threonine and Lysine Metabolism: 10, 14
- Histidine metabolism: 10, 11
- Murein Biosynthesis: 10, 7
- Citric Acid Cycle: 9, 14
- Folate Metabolism: 9, 11
- Fatty Acid Metabolism: 9, 1
- Valine, leucine and isoleucine degradation: 8, 12
- Methylglyoxal Metabolism: 7, 6
- Vitamins and Cofactor Biosynthesis: 7, 4
- Butanoate metabolism: 7, 4
- Aromatic Compound degradation: 7, 4
- 4 hydroxyphenylacetate catabolism: 6, 4
- Coenzymes and prosthetic groups: 6, 7
- Membrane bioenergetics: 6, 12
- Glutamate metabolism: 6, 11
- Fatty Acid Degradation: 5, 8
- Lysine metabolism: 5, 1
- Anaplerotic Reactions: 5, 6
- Central Metabolism: 4, 7
- Nucleotide Metabolism: 4, 3
- Pyrimidine metabolism: 4, 3
- Glyoxylate and dicarboxylate metabolism: 4, 4
- Fatty acid synthesis: 4, 11
- Phosphate and sulfur: 4, 2
- Glyoxylate Metabolism: 4, 3
- Aromatic Acid Breakdown: 3, 3
- Alternate Carbon, Ascorbate and Aldarate Metabolism: 3, 0
- Propanoate metabolism: 3, 3
- Glycerolipid metabolism: 3, 4
- Sulfur metabolism: 3, 1
- Glycine, serine and threonine metabolism: 3, 5
- Transport of unknown mechanism: 3, 0
- Alternate Carbon and Nitrogen source, Amines and Polyamines Metabolism: 3, 0
- Energy Metabolism: 3, 5
- Fatty acid activation: 3, 3
- Reactions with no subsystem: 3, 1
- Transport, ABC system: 2, 0
- Fructose and mannose metabolism: 2, 2
- Nucleotides: 2, 1
- 1 2 Propanediol Catabolism: 2, 3
- Purine metabolism: 2, 3
- ATP-driven transport: 2, 8
- Nicotinate and nicotinamide metabolism: 2, 2
- ROS Detoxification: 2, 5
- Other Amino Acid Metabolism: 2, 2
- Folate biosynthesis: 2, 0
- Phenylacetyl-CoA pathway: 2, 3
- Riboflavin metabolism: 2, 3
- Alternate Carbon and Nitrogen source, D Amino acids Metabolism: 2, 0
- Putative Transporters: 2, 1
- Carbohydrate Metabolism: 2, 1
- Glutathione metabolism: 2, 2
- Tyrosine metabolism: 2, 3
- Starch and sucrose metabolism: 2, 1
- NAD Metabolism: 2, 3
- Biomass and maintenance functions: 2, 2
- Thiamine metabolism: 2, 2
- Ubiquinone and other terpenoid-quinone biosynthesis: 1, 1
- Complex Alcohol Metabolism: 1, 1
- Benzoate degradation: 1, 2
- Urea cycle and metabolism of amino groups: 1, 0
- Aminosugars metabolism: 1, 0
- Alternate Carbon, Butanediol Metabolism: 1, 7
- Vitamins & Cofactor Biosynthesis: 1, 0
- Purine metabolism (De novo): 1, 2
- Redox Metabolism: 1, 1
- Lysine degradation: 1, 0
- Phenylalanine, tyrosine and tryptophan biosynthesis: 1, 2
- Methane metabolism: 1, 4
- Iron uptake and metabolism: 1, 0
- Galactose metabolism: 1, 0
- One carbon pool by folate: 1, 1
- Vitamin B12 and protoheme metabolism: 1, 0
- Calvin cycle/Pentose phosphate pathway: 1, 1
- Hydrogen production: 1, 0
- Terpenoid backbone biosynthesis: 1, 1
- Sulfite metabolism: 1, 0
- Fatty acid elongation: 1, 7
- Channel-type facilitator: 1, 6
- Inositol Metabolism: 1, 1
- TCA cycle: 1, 3
- Phenylalanine metabolism: 1, 2
- Aromatic Compounds Degradation, Phenylacetyl CoA Catabolom: 1, 1
- Raffinose Metabolism: 1, 1
- Alternate Carbon source: 1, 1
- Oxidoreduction of electron transfer metabolites: 1, 1
- Cofactor and Prosthetic Group Metabolism: 1, 4
- Transport, solvent extrusion: 1, 0
- Tryptophan metabolism: 1, 2
- Aminosugar metabolism: 1, 2
- Cell Wall/Membrane/Envelope Metabolism: 1, 0

Biomass reaction Biomass reaction: 0.000223 10-Formyltetrahydrofolate + 0.513689 L-Alanine + 0.000223 S-Adenosyl-L-methionine + 0.295792 L-Arginine + 0.241055 L-Asparagine + 0.241055 L-Aspartate + 54.1248 ATP + 0.005205 Calcium + 0.005205 Chloride + 0.000576 Coenzyme A + 0.0001 Co2+ + 0.133508 CTP + 0.000709 Copper + 0.09158 L-Cysteine + 0.026166 DATP + 0.027017 DCTP + 0.027017 DGTP + 0.026166 DTTP + 0.000223 Flavin adenine dinucleotide oxidized + 0.006715 Fe2+ + 0.007808 Iron (Fe3+) + 0.26316 L-Glutamine + 0.26316 L-Glutamate + 0.612638 Glycine + 0.215096 GTP + 48.6015 H2O + 0.094738 L-Histidine + 0.290529 L-Isoleucine + 0.195193 Potassium + 0.450531 L-Leucine + 0.343161 L-Lysine + 0.153686 L-Methionine + 0.008675 Magnesium + 0.000223 5,10-Methylenetetrahydrofolate + 0.000691 Manganese + 0.0001 Menaquinol 8 + 0.001831 Nicotinamide adenine dinucleotide + 0.000447 Nicotinamide adenine dinucleotide phosphate + 0.185265 L-Phenylalanine + 0.221055 L-Proline + 0.000223 Pyridoxal 5'-phosphate + 0.000223 Riboflavin C17H20N4O6 + 0.215792 L-Serine + 0.004338 Sulfate + 0.000223 5,6,7,8-Tetrahydrofolate + 0.000223 Thiamine diphosphate + 0.253687 L-Threonine + 0.056843 L-Tryptophan + 0.137896 L-Tyrosine + 0.1 Undecaprenyl-diphospho-N-acetylmuramoyl-(N-acetylglucosamine)-L-ala-D-glu-meso-2,6-diaminopimeloyl-D-ala-D-ala + 0.144104 UTP + 0.423162 L-Valine + 0.000341 Zinc => 53.95 ADP + 53.95 H+ + 53.9457 Phosphate + 0.773903 Diphosphate